# Metabolic pathways - Bacillus velezensis TrigoCor1448 (part 5 of 8)
KEGG pathway bamt01100
Organism: Bacillus velezensis TrigoCor1448 (Prokaryotes > Bacteria > Bacilli > Bacillus)
Projected from a reference pathway through KEGG orthologs, so not all of it need apply to this organism.

Phenylalanine biosynthesis, chorismate => phenylpyruvate => phenylalanine (module M00024, partly present)
Step 3: Phenylpyruvate <=> L-Phenylalanine. L-Phenylalanine + 2-Oxoglutarate <=> Phenylpyruvate + L-Glutamate (R00694, EC 2.6.1.1, 2.6.1.9). Catalysed by aspartate aminotransferase: AJ82_11655; histidinol-phosphate aminotransferase: AJ82_11795; aspartate aminotransferase: AJ82_05480.

Tyrosine biosynthesis, chorismate => HPP => tyrosine (module M00025, partly present)
Step 1: Chorismate <=> Prephenate. Reaction R01715 (AJ82_11830, AJ82_14100, AJ82_15220), as in step 1 of module M00024.
Step 2: Prephenate <=> 3-(4-Hydroxyphenyl)pyruvate. Prephenate + NAD+ <=> 3-(4-Hydroxyphenyl)pyruvate + CO2 + NADH + H+ (R01728, EC 1.3.1.12). Catalysed by prephenate dehydrogenase: AJ82_11790.
Step 3: 3-(4-Hydroxyphenyl)pyruvate <=> L-Tyrosine. L-Tyrosine + 2-Oxoglutarate <=> 3-(4-Hydroxyphenyl)pyruvate + L-Glutamate (R00734, EC 2.6.1.1, 2.6.1.9). Catalysed by aspartate aminotransferase: AJ82_11655; histidinol-phosphate aminotransferase: AJ82_11795; aspartate aminotransferase: AJ82_05480.

GABA (gamma-Aminobutyrate) shunt (module M00027, partly present)
Step 1: L-Glutamate <=> 4-Aminobutanoate. Reaction R00261. No gene is listed for this step.
Step 2: 4-Aminobutanoate <=> Succinate semialdehyde. 4-Aminobutanoate + 2-Oxoglutarate <=> Succinate semialdehyde + L-Glutamate (R01648, EC 2.6.1.19). Catalysed by 4-aminobutyrate aminotransferase / (S)-3-amino-2-methylpropionate transaminase / 5-aminovalerate transaminase: AJ82_02285.
Step 3: Succinate semialdehyde <=> Succinate. Succinate semialdehyde + NAD+ + H2O <=> Succinate + NADH + H+ (R00713, EC 1.2.1.16). Catalysed by succinate-semialdehyde dehydrogenase / glutarate-semialdehyde dehydrogenase: gabD (AJ82_02290). Alternatively: Succinate semialdehyde + NADP+ + H2O <=> Succinate + NADPH + H+ (R00714, EC 1.2.1.16, 1.2.1.79). Catalysed by succinate-semialdehyde dehydrogenase / glutarate-semialdehyde dehydrogenase: gabD.

C1-unit interconversion, prokaryotes (module M00140, partly present)
Step 1: Tetrahydrofolate <=> 5,10-Methylenetetrahydrofolate. 5,10-Methylenetetrahydrofolate + Glycine + H2O <=> Tetrahydrofolate + L-Serine (R00945, EC 2.1.2.1). Catalysed by glycine hydroxymethyltransferase: AJ82_19235.
Step 2: 5,10-Methylenetetrahydrofolate <=> 5,10-Methenyltetrahydrofolate. 5,10-Methylenetetrahydrofolate + NADP+ <=> 5,10-Methenyltetrahydrofolate + NADPH (R01220, EC 1.5.1.5). Catalysed by methylenetetrahydrofolate dehydrogenase (NADP+) / methenyltetrahydrofolate cyclohydrolase: AJ82_12830.
Step 3: 5,10-Methenyltetrahydrofolate <=> 10-Formyltetrahydrofolate. 5,10-Methenyltetrahydrofolate + H2O <=> 10-Formyltetrahydrofolate + H+ (R01655, EC 3.5.4.9). Catalysed by methylenetetrahydrofolate dehydrogenase (NADP+) / methenyltetrahydrofolate cyclohydrolase: AJ82_12830.
Step 4: 10-Formyltetrahydrofolate <=> Tetrahydrofolate. Reaction R00943. No gene is listed for this step.

Isoleucine biosynthesis, pyruvate => 2-oxobutanoate (module M00535, partly present)
Step 1: Pyruvate <=> (R)-2-Methylmalate. Reaction R07399. No gene is listed for this step.
Step 2: (R)-2-Methylmalate <=> 2-Methylmaleate. (R)-2-Methylmalate <=> 2-Methylmaleate + H2O (R03896, EC 4.2.1.35). Catalysed by 3-isopropylmalate/(R)-2-methylmalate dehydratase large subunit: AJ82_14295; 3-isopropylmalate/(R)-2-methylmalate dehydratase small subunit: AJ82_14290.
Step 3: 2-Methylmaleate <=> D-erythro-3-Methylmalate. 2-Methylmaleate + H2O <=> D-erythro-3-Methylmalate (R03898, EC 4.2.1.35). Catalysed by 3-isopropylmalate/(R)-2-methylmalate dehydratase large subunit: AJ82_14295; 3-isopropylmalate/(R)-2-methylmalate dehydratase small subunit: AJ82_14290.
Step 4: D-erythro-3-Methylmalate <=> 2-Oxobutanoate. 2-Oxobutanoate + CO2 + NADH + H+ <=> D-erythro-3-Methylmalate + NAD+ (R00994, EC 1.1.1.85). Catalysed by 3-isopropylmalate dehydrogenase: AJ82_14300.

Acylglycerol degradation (module M00098, partly present)
Step 1: Triacylglycerol <=> 1,2-Diacyl-sn-glycerol. Triacylglycerol + H2O <=> 1,2-Diacyl-sn-glycerol + Fatty acid (R02250, EC 3.1.1.3). Catalysed by triacylglycerol lipase: AJ82_01655.
Step 2: 1,2-Diacyl-sn-glycerol <=> 1-Acylglycerol. 1,2-Diacyl-sn-glycerol + H2O <=> 1-Acylglycerol + Fatty acid (R02687, EC 3.1.1.3). Catalysed by triacylglycerol lipase: AJ82_01655.
Step 3: 1-Acylglycerol <=> Glycerol. Reaction R01351. No gene is listed for this step.

Guanine ribonucleotide degradation, GMP => Urate (module M00959, partly present)
Step 1: GMP <=> Guanosine. GMP + H2O <=> Guanosine + Orthophosphate (R01227, EC 3.1.3.5). Catalysed by 5'-nucleotidase: AJ82_05290; 2',3'-cyclic-nucleotide 2'-phosphodiesterase / 3'-nucleotidase / 5'-nucleotidase: cpdB.
Step 2: Guanosine <=> Guanine. Guanosine + Orthophosphate <=> Guanine + alpha-D-Ribose 1-phosphate (R02147, EC 2.4.2.1). Catalysed by purine-nucleoside phosphorylase: AJ82_12265; purine-nucleoside phosphorylase: AJ82_11030; purine-nucleoside/S-methyl-5'-thioadenosine phosphorylase / adenosine deaminase: AJ82_08695.
Step 3: Guanine <=> Xanthine. Reaction R01676. No gene is listed for this step.
Step 4: Xanthine <=> Urate. Reaction R02103 or R02107. No gene is listed for this step.

Further reactions
- Propenoyl-CoA <=> Propanoyl-CoA. Propanoyl-CoA + NADP+ <=> Propenoyl-CoA + NADPH + H+ (R00919, EC 1.3.1.-). Catalysed by acrylyl-CoA reductase (NADPH): AJ82_02865, AJ82_03500.
- Propanoyl-CoA <=> (S)-Methylmalonyl-CoA. ATP + Propanoyl-CoA + HCO3- <=> ADP + Orthophosphate + (S)-Methylmalonyl-CoA (R01859, EC 6.4.1.3). Catalysed by propionyl-CoA carboxylase beta subunit: AJ82_12590.
- (S)-Methylmalonyl-CoA <=> (R)-Methylmalonyl-CoA. (R)-Methylmalonyl-CoA <=> (S)-Methylmalonyl-CoA (R02765, EC 5.1.99.1). Catalysed by methylmalonyl-CoA/ethylmalonyl-CoA epimerase: AJ82_12595.
- Catechol <=> 2-Hydroxymuconate semialdehyde. Catechol + Oxygen <=> 2-Hydroxymuconate semialdehyde (R00816, EC 1.13.11.2). Catalysed by catechol 2,3-dioxygenase: AJ82_04700.
- 2-Hydroxymuconate <=> gamma-Oxalocrotonate (R03966, EC 5.3.2.6). Catalysed by 4-oxalocrotonate tautomerase: AJ82_19565.
- 4-Methylcatechol <=> 2-Hydroxy-5-methyl-cis,cis-muconic semialdehyde. 4-Methylcatechol + Oxygen <=> 2-Hydroxy-5-methyl-cis,cis-muconic semialdehyde (R05295, EC 1.13.11.2). Catalysed by catechol 2,3-dioxygenase: AJ82_04700.
- 2-Hydroxy-5-methyl-cis,cis-muconate <=> 2-Oxo-5-methyl-cis-muconate (R05389, EC 5.3.2.6). Catalysed by 4-oxalocrotonate tautomerase: AJ82_19565.
- 3-Oxo-OPC8-CoA <=> OPC6-CoA. OPC6-CoA + Acetyl-CoA <=> CoA + 3-Oxo-OPC8-CoA (R07891, EC 2.3.1.16). Catalysed by acetyl-CoA acyltransferase: AJ82_16945.
- 3-Oxo-OPC6-CoA <=> OPC4-CoA. OPC4-CoA + Acetyl-CoA <=> CoA + 3-Oxo-OPC6-CoA (R07895, EC 2.3.1.16). Catalysed by acetyl-CoA acyltransferase: AJ82_16945.
- 3-Oxo-OPC4-CoA <=> (+)-7-Isojasmonic acid CoA. (+)-7-Isojasmonic acid CoA + Acetyl-CoA <=> CoA + 3-Oxo-OPC4-CoA (R07899, EC 2.3.1.16). Catalysed by acetyl-CoA acyltransferase: AJ82_16945.
- Pyruvate <=> Oxaloacetate. ATP + Pyruvate + HCO3- <=> ADP + Orthophosphate + Oxaloacetate (R00344, EC 6.4.1.1). Catalysed by pyruvate carboxylase: AJ82_08415.
- (2S)-Ethylmalonyl-CoA <=> (2R)-Ethylmalonyl-CoA (R09979, EC 5.1.99.1). Catalysed by methylmalonyl-CoA/ethylmalonyl-CoA epimerase: AJ82_12595.
- 2-Oxoglutarate <=> L-Glutamate. L-Glutamate + NADP+ + H2O <=> 2-Oxoglutarate + Ammonia + NADPH + H+ (R00248, EC 1.4.1.13). Catalysed by glutamate synthase (NADPH) large chain: AJ82_10585; glutamate synthase (NADPH) small chain: AJ82_10580.
- D-Erythrose 4-phosphate + Glycerone phosphate <=> Sedoheptulose 1,7-bisphosphate. Sedoheptulose 1,7-bisphosphate <=> Glycerone phosphate + D-Erythrose 4-phosphate (R01829, EC 4.1.2.13). Catalysed by fructose-bisphosphate aldolase, class II: AJ82_19355.
- Geranylgeranyl diphosphate <=> Prephytoene diphosphate. 2 Geranylgeranyl diphosphate <=> Diphosphate + Prephytoene diphosphate (R02065, EC 2.5.1.32). Catalysed by 15-cis-phytoene synthase: AJ82_06155.
- Prephytoene diphosphate <=> 15-cis-Phytoene. Prephytoene diphosphate <=> Diphosphate + 15-cis-Phytoene (R04218, EC 2.5.1.32). Catalysed by 15-cis-phytoene synthase: AJ82_06155.
- trans-Anhydromevalonate 5-phosphate <=> Isopentenyl phosphate. trans-Anhydromevalonate 5-phosphate <=> Isopentenyl phosphate + CO2 (R12895, EC 4.1.1.126). Catalysed by flavin prenyltransferase: AJ82_02080.
- 5-Aminopentanoate <=> 5-Oxopentanoate. 5-Aminopentanoate + 2-Oxoglutarate <=> 5-Oxopentanoate + L-Glutamate (R02274, EC 2.6.1.48). Catalysed by 4-aminobutyrate aminotransferase / (S)-3-amino-2-methylpropionate transaminase / 5-aminovalerate transaminase: AJ82_02285.
- 5-Oxopentanoate <=> Glutarate. 5-Oxopentanoate + NAD+ + H2O <=> Glutarate + NADH + H+ (R02401, EC 1.2.1.20). Catalysed by succinate-semialdehyde dehydrogenase / glutarate-semialdehyde dehydrogenase: gabD.
- L-Lysine <=> D-Lysine (R00460, EC 5.1.1.10). Catalysed by amino-acid racemase: AJ82_03050.
- L-2-Aminoadipate <=> 2-Oxoadipate. L-2-Aminoadipate + 2-Oxoglutarate <=> 2-Oxoadipate + L-Glutamate (R01939, EC 2.6.1.39). Catalysed by 2-aminoadipate transaminase: AJ82_17795.
- Hydroxypyruvate <=> D-Glycerate. D-Glycerate + NAD+ <=> Hydroxypyruvate + NADH + H+ (R01388, EC 1.1.1.81). Catalysed by glyoxylate/hydroxypyruvate/2-ketogluconate reductase: AJ82_18050.
- D-Glycerate <=> 2-Phospho-D-glycerate. D-Glycerate + ATP <=> 2-Phospho-D-glycerate + ADP (R08572, EC 2.7.1.165). Catalysed by glycerate 2-kinase: AJ82_00095.
- Glycolate + Oxygen <=> Glyoxylate + Hydrogen peroxide (R00475, EC 1.1.3.15). Catalysed by glycolate dehydrogenase FAD-linked subunit: AJ82_14545; glycolate dehydrogenase iron-sulfur subunit: AJ82_14550.
- Glyoxylate + L-Glutamate <=> 2-Oxoglutarate + Glycine. Glycine + 2-Oxoglutarate <=> Glyoxylate + L-Glutamate (R00372, EC 2.6.1.-). Catalysed by 2-aminoadipate transaminase: AJ82_17795.
- Glyoxylate <=> Glycine. L-Alanine + Glyoxylate <=> Pyruvate + Glycine (R00369, EC 2.6.1.-). Catalysed by 2-aminoadipate transaminase: AJ82_17795.
- Hydroxypyruvate <=> D-Glycerate. D-Glycerate + NADP+ <=> Hydroxypyruvate + NADPH + H+ (R01392, EC 1.1.1.79, 1.1.1.81). Catalysed by glyoxylate/hydroxypyruvate/2-ketogluconate reductase: AJ82_18050.
- Uridine <=> alpha-D-Ribose 1-phosphate. Uridine + Orthophosphate <=> Uracil + alpha-D-Ribose 1-phosphate (R01876, EC 2.4.2.2). Catalysed by pyrimidine-nucleoside phosphorylase: deoA (AJ82_20615).
- 4-Hydroxy-3-polyprenylbenzoate <=> 2-Polyprenylphenol. 2-Polyprenylphenol + CO2 <=> 4-Hydroxy-3-polyprenylbenzoate (R04985, EC 4.1.1.98). Catalysed by flavin prenyltransferase: AJ82_02080.
- 2-Methoxy-6-all-trans-polyprenyl-1,4-benzoquinol <=> 5-Methoxy-2-methyl-3-(all-trans-polyprenyl)benzene-1,4-diol. S-Adenosyl-L-methionine + 2-Methoxy-6-all-trans-polyprenyl-1,4-benzoquinol <=> S-Adenosyl-L-homocysteine + 5-Methoxy-2-methyl-3-(all-trans-polyprenyl)benzene-1,4-diol (R09737, EC 2.1.1.201). Catalysed by demethylmenaquinone methyltransferase / 2-methoxy-6-polyprenyl-1,4-benzoquinol methylase: AJ82_11860.
- UDP-glucose <=> UDP-glucuronate. UDP-glucose + H2O + 2 NAD+ <=> UDP-glucuronate + 2 NADH + 2 H+ (R00286, EC 1.1.1.22). Catalysed by UDPglucose 6-dehydrogenase: AJ82_18480, AJ82_18865.
- Xylitol <=> D-Xylulose. Xylitol + NAD+ <=> D-Xylulose + NADH + H+ (R01896, EC 1.1.1.14). Catalysed by L-iditol 2-dehydrogenase: AJ82_03635.
- D-Xylulose <=> D-Xylulose 5-phosphate. ATP + D-Xylulose <=> ADP + D-Xylulose 5-phosphate (R01639, EC 2.7.1.17). Catalysed by xylulokinase: AJ82_09875.
- Cob(II)yrinate a,c diamide <=> Adenosyl cobyrinate a,c diamide. 2 ATP + 2 Cob(II)yrinate a,c diamide + [Reduced NADPH---hemoprotein reductase] <=> 2 Triphosphate + 2 Adenosyl cobyrinate a,c diamide + [Oxidized NADPH---hemoprotein reductase] (R12184, EC 2.5.1.17). Catalysed by cob(I)alamin adenosyltransferase: AJ82_17130.
- (3S)-3-Hydroxyadipyl-CoA <=> 3-Oxoadipyl-CoA. (3S)-3-Hydroxyadipyl-CoA + NAD+ <=> 3-Oxoadipyl-CoA + NADH + H+ (R06941, EC 1.1.1.157). Catalysed by 3-hydroxybutyryl-CoA dehydrogenase: AJ82_12705.
- 3-Oxoadipyl-CoA <=> Succinyl-CoA. Succinyl-CoA + Acetyl-CoA <=> CoA + 3-Oxoadipyl-CoA (R00829, EC 2.3.1.16). Catalysed by acetyl-CoA acyltransferase: AJ82_16945.
- D-Fructose 6-phosphate <=> D-Mannose 6-phosphate. D-Mannose 6-phosphate <=> D-Fructose 6-phosphate (R00772, EC 5.3.1.8). Catalysed by mannose-6-phosphate isomerase: AJ82_13660, AJ82_18580, AJ82_20275.
- Oxaloacetate <=> L-Aspartate. L-Aspartate + 2-Oxoglutarate <=> Oxaloacetate + L-Glutamate (R00355, EC 2.6.1.1). Catalysed by aspartate aminotransferase: AJ82_11655; aspartate aminotransferase: AJ82_05480.
- N-Acetyl-L-citrulline <=> L-Citrulline. N-Acetyl-L-citrulline + H2O <=> Acetate + L-Citrulline (R09107, EC 3.5.1.16). Catalysed by acetylornithine deacetylase: AJ82_11090.
- Anthraniloyl-CoA <=> 2-Methylquinolin-4-ol. Anthraniloyl-CoA + 2 Malonyl-CoA <=> 2-Methylquinolin-4-ol + 3 CO2 + 3 CoA (R12049, EC 2.3.1.-). Catalysed by acyl carrier protein: AJ82_09010, AJ82_12500.
- Indoleglycerol phosphate <=> Indole. Indoleglycerol phosphate <=> Indole + D-Glyceraldehyde 3-phosphate (R02340, EC 4.2.1.20). Catalysed by tryptophan synthase alpha chain: AJ82_11800; tryptophan synthase beta chain: AJ82_11805.
- Acetate <=> Acetyl-CoA. ATP + Acetate + CoA <=> AMP + Diphosphate + Acetyl-CoA (R00235, EC 6.2.1.1). Catalysed by acetyl-CoA synthetase: AJ82_15030, AJ82_15180.
- 5,10-Methylenetetrahydrofolate <=> 5-Methyltetrahydrofolate. 5-Methyltetrahydrofolate + NAD+ <=> 5,10-Methylenetetrahydrofolate + NADH + H+ (R07168, EC 1.5.1.54). Catalysed by methionine synthase / methylenetetrahydrofolate reductase (NADH): AJ82_06195.
- 2-Oxo-3-hydroxy-4-phosphobutanoate <=> O-Phospho-4-hydroxy-L-threonine. O-Phospho-4-hydroxy-L-threonine + 2-Oxoglutarate <=> 2-Oxo-3-hydroxy-4-phosphobutanoate + L-Glutamate (R05085, EC 2.6.1.52). Catalysed by phosphoserine aminotransferase: AJ82_05770.
- L-4-Hydroxyphenylglycine + L-Arginine + L-Serine <=> Nocardicin G. 5 ATP + 3 L-4-Hydroxyphenylglycine + L-Arginine + L-Serine + H2O <=> 5 AMP + 5 Diphosphate + Nocardicin G + L-4-Hydroxyphenylglycyl-L-arginine (R10880). Catalysed by MbtH protein: AJ82_16415.
- Thiamin monophosphate <=> Thiamine. Thiamin monophosphate + H2O <=> Thiamine + Orthophosphate (R02135, EC 3.1.3.1, 3.1.3.100). Catalysed by alkaline phosphatase: AJ82_05410; ribosome biogenesis GTPase / thiamine phosphate phosphatase: AJ82_08940.
- Thiamine <=> Thiamin diphosphate. ATP + Thiamine <=> AMP + Thiamin diphosphate (R00619, EC 2.7.6.2). Catalysed by thiamine pyrophosphokinase: AJ82_08950.
- 2-trans,6-trans-Farnesal <=> Farnesoic acid. 2-trans,6-trans-Farnesal + NAD+ + H2O <=> Farnesoic acid + NADH + H+ (R08146, EC 1.2.1.3). Catalysed by aldehyde dehydrogenase (NAD+): AJ82_10825, AJ82_15095, AJ82_20805.
- (S)-Allantoin <=> Allantoate. (S)-Allantoin + H2O <=> Allantoate (R02425, EC 3.5.2.5). Catalysed by allantoinase: AJ82_16695.
- L-Threonine <=> 2-Oxobutanoate. L-Threonine <=> 2-Oxobutanoate + Ammonia (R00996, EC 4.3.1.19). Catalysed by threonine dehydratase: AJ82_11300.
- Pimelate <=> Pimeloyl-CoA. ATP + Pimelate + CoA <=> AMP + Diphosphate + Pimeloyl-CoA (R03209, EC 6.2.1.14). Catalysed by 6-carboxyhexanoate--CoA ligase: AJ82_10390.
- 7,8-Dihydroneopterin 3'-triphosphate <=> 6-Pyruvoyltetrahydropterin. 7,8-Dihydroneopterin 3'-triphosphate <=> 6-Pyruvoyltetrahydropterin + Triphosphate (R04286, EC 4.2.3.12). Catalysed by 6-pyruvoyltetrahydropterin/6-carboxytetrahydropterin synthase: AJ82_07770.
- Ammonia <=> L-Glutamine. ATP + L-Glutamate + Ammonia <=> ADP + Orthophosphate + L-Glutamine (R00253, EC 6.3.1.2). Catalysed by glutamine synthetase: AJ82_09815.
- (2R)-3-Sulfolactate <=> 3-Sulfopyruvate. (2R)-3-Sulfolactate + NAD+ <=> 3-Sulfopyruvate + NADH + H+ (R07136, EC 1.1.1.37). Catalysed by malate dehydrogenase: AJ82_14795.
- L-Arginine <=> L-Ornithine + Urea. L-Arginine + H2O <=> L-Ornithine + Urea (R00551, EC 3.5.3.1). Catalysed by arginase: AJ82_20980.
- 3-Oxopropanoate <=> Acetyl-CoA. 3-Oxopropanoate + CoA + NAD+ <=> Acetyl-CoA + CO2 + NADH + H+ (R00705, EC 1.2.1.18, 1.2.1.27). Catalysed by malonate-semialdehyde dehydrogenase (acetylating) / methylmalonate-semialdehyde dehydrogenase: AJ82_20745.
- 3-Oxopropanoate <=> Acetyl-CoA. 3-Oxopropanoate + CoA + NADP+ <=> Acetyl-CoA + CO2 + NADPH + H+ (R00706, EC 1.2.1.18). Catalysed by malonate-semialdehyde dehydrogenase (acetylating) / methylmalonate-semialdehyde dehydrogenase: AJ82_20745.
- O-Phospho-L-homoserine <=> L-Threonine. O-Phospho-L-homoserine + H2O <=> L-Threonine + Orthophosphate (R01466, EC 4.2.3.1). Catalysed by threonine synthase: AJ82_16615.
- Reduced FMN <=> FMN. Reduced FMN + NAD+ <=> FMN + NADH + H+ (R05705, EC 1.5.1.39). Catalysed by FMN reductase [NAD(P)H]: AJ82_02265.
- L-Ribulose 5-phosphate <=> D-Xylulose 5-phosphate (R05850, EC 5.1.3.4). Catalysed by L-ribulose-5-phosphate 4-epimerase: araD (AJ82_14590).
- Long-chain acyl-[acyl-carrier protein] <=> Pimeloyl-[acyl-carrier protein]. Long-chain acyl-[acyl-carrier protein] + 2 Reduced flavodoxin + 3 Oxygen <=> Pimeloyl-[acyl-carrier protein] + n-Alkanal + 2 Oxidized flavodoxin + 3 H2O (R10123, EC 1.14.14.46). Catalysed by pimeloyl-[acyl-carrier protein] synthase: AJ82_10365.
- L-Serine <=> Pyruvate. L-Serine <=> Pyruvate + Ammonia (R00220, EC 4.3.1.17, 4.3.1.19). Catalysed by L-serine dehydratase: AJ82_08975, AJ82_08980; threonine dehydratase: AJ82_11300.
- 3-Aminopropanal <=> beta-Alanine. 3-Aminopropanal + NAD+ + H2O <=> beta-Alanine + NADH + H+ (R00904, EC 1.2.1.3). Catalysed by aldehyde dehydrogenase (NAD+): AJ82_10825, AJ82_15095, AJ82_20805.
- 8-Amino-7-(carboxyamino)nonanoate <=> Dethiobiotin. 8-Amino-7-(carboxyamino)nonanoate + ATP <=> Dethiobiotin + ADP + Orthophosphate (R12934, EC 6.3.3.3). Catalysed by dethiobiotin synthetase: AJ82_10375.
- D-Glucose 1-phosphate <=> CDP-glucose. CTP + D-Glucose 1-phosphate <=> Diphosphate + CDP-glucose (R00956, EC 2.7.7.33). Catalysed by glucose-1-phosphate cytidylyltransferase: AJ82_04170.
- UDP-N-acetyl-alpha-D-glucosamine <=> UDP-N-acetyl-2-amino-2-deoxy-D-glucuronate. UDP-N-acetyl-alpha-D-glucosamine + 2 NAD+ + H2O <=> UDP-N-acetyl-2-amino-2-deoxy-D-glucuronate + 2 NADH + 2 H+ (R00421, EC 1.1.1.136). Catalysed by UDP-N-acetyl-D-glucosamine dehydrogenase: AJ82_17650.
- Decaprenol phosphate + UDP-N-acetyl-D-glucosamine <=> GlcNAc-pyrophosphoryldecaprenol. UDP-N-acetyl-D-glucosamine + Decaprenol phosphate <=> UMP + GlcNAc-pyrophosphoryldecaprenol (R12075, EC 2.7.8.35). Catalysed by UDP-GlcNAc:undecaprenyl-phosphate/decaprenyl-phosphate GlcNAc-1-phosphate transferase: AJ82_18455.
- 1D-myo-Inositol 3-phosphate <=> myo-Inositol. 1D-myo-Inositol 3-phosphate + H2O <=> myo-Inositol + Orthophosphate (R01187, EC 3.1.3.25). Catalysed by myo-inositol-1(or 4)-monophosphatase: AJ82_01155, AJ82_08335.
- N4-Acetylaminobutanal <=> 4-Acetamidobutanoate. N4-Acetylaminobutanal + NAD+ + H2O <=> 4-Acetamidobutanoate + NADH + H+ (R05050, EC 1.2.1.3). Catalysed by aldehyde dehydrogenase (NAD+): AJ82_10825, AJ82_15095, AJ82_20805.
- 1-Acyl-sn-glycerol 3-phosphate <=> Phosphatidate. Phosphatidate + CoA <=> 1-Acyl-sn-glycerol 3-phosphate + Acyl-CoA (R02241, EC 2.3.1.51). Catalysed by 1-acyl-sn-glycerol-3-phosphate acyltransferase: AJ82_05465, AJ82_11315.
- [Lipoyl-carrier protein E2]-N6-octanoyl-L-lysine <=> Enzyme N6-(dihydrolipoyl)lysine. [Lipoyl-carrier protein E2]-N6-octanoyl-L-lysine + [Fe-S] cluster scaffold protein carrying a [4Fe-4S]2+ cluster + 2 S-Adenosyl-L-methionine + 2 Reduced [2Fe-2S] ferredoxin + 8 H+ <=> Enzyme N6-(dihydrolipoyl)lysine + [Fe-S] cluster scaffold protein + 2 Hydrogen sulfide + 4 Fe2+ + 2 L-Methionine + 2 5'-Deoxyadenosine + 2 Oxidized [2Fe-2S] ferredoxin (R12423, EC 2.8.1.8). Catalysed by lipoyl synthase: AJ82_16660.
- 2,5-Dioxopentanoate <=> 2-Oxoglutarate. 2,5-Dioxopentanoate + NADP+ + H2O <=> 2-Oxoglutarate + NADPH + H+ (R00264, EC 1.2.1.3). Catalysed by aldehyde dehydrogenase (NAD+): AJ82_10825, AJ82_15095, AJ82_20805.
- dTDP-4-amino-4,6-dideoxy-D-galactose <=> dTDP-4-acetamido-4,6-dideoxy-alpha-D-galactose. Acetyl-CoA + dTDP-4-amino-4,6-dideoxy-D-galactose <=> CoA + dTDP-4-acetamido-4,6-dideoxy-alpha-D-galactose (R10142, EC 2.3.1.210). Catalysed by dTDP-4-amino-4,6-dideoxy-D-galactose acyltransferase: AJ82_19825.
- L-Ornithine <=> D-Ornithine (R00672, EC 5.1.1.10). Catalysed by amino-acid racemase: AJ82_03050.
- L-Arogenate <=> L-Phenylalanine. L-Arogenate <=> L-Phenylalanine + H2O + CO2 (R00691, EC 4.2.1.51). Catalysed by prephenate dehydratase: AJ82_14095.
- L-Glutamate 5-semialdehyde <=> L-Glutamate. L-Glutamate 5-semialdehyde + NADP+ + H2O <=> L-Glutamate + NADPH + H+ (R13148, EC 1.2.1.88). Catalysed by 1-pyrroline-5-carboxylate dehydrogenase: AJ82_01890, AJ82_19750.
- Nitrate <=> Nitrite. Nitrate + Hydroquinone <=> Nitrite + Quinone + H2O (R09497, EC 1.7.5.1). Catalysed by nitrate reductase / nitrite oxidoreductase, alpha subunit: narZ; nitrate reductase / nitrite oxidoreductase, beta subunit: narH; nitrate reductase gamma subunit: AJ82_19420.
- D-Glucose 1-phosphate <=> D-Glucose 6-phosphate (R08639, EC 5.4.2.2). Catalysed by phosphoglucomutase: AJ82_05355.
- UDP-N-acetyl-alpha-D-glucosamine <=> UDP-N-acetyl-D-mannosamine (R00420, EC 5.1.3.14). Catalysed by UDP-N-acetylglucosamine 2-epimerase (non-hydrolysing): AJ82_18520.
- Hexadecanoic acid <=> Palmitoyl-CoA. ATP + Hexadecanoic acid + CoA <=> AMP + Palmitoyl-CoA + Diphosphate (R01280, EC 6.2.1.3). Catalysed by long-chain-fatty-acid---CoA ligase: AJ82_05885, AJ82_14470.
- D-Ribose 5-phosphate <=> 5-Phospho-alpha-D-ribose 1-diphosphate. ATP + D-Ribose 5-phosphate <=> AMP + 5-Phospho-alpha-D-ribose 1-diphosphate (R01049, EC 2.7.6.1). Catalysed by ribose-phosphate pyrophosphokinase: AJ82_00330.
- D-Ribose 5-phosphate + D-Glyceraldehyde 3-phosphate + L-Glutamine <=> Pyridoxal phosphate. D-Ribose 5-phosphate + D-Glyceraldehyde 3-phosphate + L-Glutamine <=> Pyridoxal phosphate + L-Glutamate + 3 H2O + Orthophosphate (R10089, EC 4.3.3.6). Catalysed by pyridoxal 5'-phosphate synthase pdxS subunit: AJ82_00080; pyridoxal 5'-phosphate synthase pdxT subunit: AJ82_00085.
- 2-Oxoadipate <=> Glutaryl-CoA. 2-Oxoadipate + CoA + NAD+ <=> Glutaryl-CoA + CO2 + NADH + H+ (R01933, EC 1.2.1.-). Catalysed by dihydrolipoyl dehydrogenase: acoL, AJ82_08290, AJ82_12655; 2-oxoglutarate dehydrogenase E2 component (dihydrolipoamide succinyltransferase): AJ82_10855.
- Cadaverine <=> N-Hydroxycadaverine. Cadaverine + FADH2 + Oxygen <=> N-Hydroxycadaverine + FAD + H2O (R13598, EC 1.14.13.-). Catalysed by putrescine/cadaverine/1,3-diaminopropane N-hydroxylase: AJ82_05650.
- Malonyl-[acyl-carrier protein] + Hexadecanoyl-[acp] <=> 3-Oxostearoyl-[acp]. Hexadecanoyl-[acp] + Malonyl-[acyl-carrier protein] <=> 3-Oxostearoyl-[acp] + Acyl-carrier protein + CO2 (R07762, EC 2.3.1.179). Catalysed by 3-oxoacyl-[acyl-carrier-protein] synthase II: AJ82_03355, AJ82_06375.
- 3-Oxostearoyl-[acp] <=> (3R)-3-Hydroxyoctadecanoyl-[acyl-carrier protein]. 3-Oxostearoyl-[acp] + NADPH + H+ <=> (3R)-3-Hydroxyoctadecanoyl-[acyl-carrier protein] + NADP+ (R07763, EC 1.1.1.100). Catalysed by 3-oxoacyl-[acyl-carrier protein] reductase: AJ82_09005, AJ82_09500, AJ82_12490, fabG.
- (3R)-3-Hydroxyoctadecanoyl-[acyl-carrier protein] <=> (2E)-Octadecenoyl-[acp]. (3R)-3-Hydroxyoctadecanoyl-[acyl-carrier protein] <=> (2E)-Octadecenoyl-[acp] + H2O (R07764, EC 2.3.1.-, 4.2.1.-). Catalysed by 3-hydroxyacyl-[acyl-carrier-protein] dehydratase: AJ82_02350, AJ82_18940.
- (2E)-Octadecenoyl-[acp] <=> Octadecanoyl-[acyl-carrier protein]. (2E)-Octadecenoyl-[acp] + NADH + H+ <=> Octadecanoyl-[acyl-carrier protein] + NAD+ (R07765, EC 1.3.1.9). Catalysed by enoyl-[acyl-carrier protein] reductase I: AJ82_06590.
- Octanoic acid <=> [Lipoyl-carrier protein E2]-N6-octanoyl-L-lysine. ATP + Octanoic acid + Lipoyl-carrier protein E2 <=> [Lipoyl-carrier protein E2]-N6-octanoyl-L-lysine + AMP + Diphosphate (R12429, EC 6.3.1.20). Catalysed by lipoate---protein ligase: AJ82_05875.
- Retinol <=> Retinal. Retinol + NAD+ <=> Retinal + NADH + H+ (R02124, EC 1.1.1.1). Catalysed by S-(hydroxymethyl)glutathione dehydrogenase / alcohol dehydrogenase: AJ82_01945, AJ82_03280; alcohol dehydrogenase, propanol-preferring: adhP (AJ82_09910).
- CoA <=> Acyl-carrier protein. CoA + Apo-[acyl-carrier protein] <=> Adenosine 3',5'-bisphosphate + Acyl-carrier protein (R01625, EC 2.7.8.7, 2.7.8.-). Catalysed by holo-[acyl-carrier protein] synthase: AJ82_02730; 4'-phosphopantetheinyl transferase: AJ82_02050.
- Butanoyl-CoA <=> Acetoacetyl-CoA. Butanoyl-CoA + Acetoacetate <=> Butanoic acid + Acetoacetyl-CoA (R01365, EC 2.8.3.9). Catalysed by acetate CoA/acetoacetate CoA-transferase alpha subunit: AJ82_11100; acetate CoA/acetoacetate CoA-transferase beta subunit: AJ82_11095.
- Acetoacetyl-CoA <=> Acetoacetate. Succinyl-CoA + Acetoacetate <=> Succinate + Acetoacetyl-CoA (R00410, EC 2.8.3.5). Catalysed by 3-oxoacid CoA-transferase subunit A: AJ82_10355; 3-oxoacid CoA-transferase subunit B: AJ82_10350.
- Acetoacetyl-CoA <=> Acetoacetate. Acetoacetyl-CoA + Acetate <=> Acetoacetate + Acetyl-CoA (R01359, EC 2.8.3.8). Catalysed by acetate CoA/acetoacetate CoA-transferase alpha subunit: AJ82_11100; acetate CoA/acetoacetate CoA-transferase beta subunit: AJ82_11095.
- Acetoacetyl-CoA <=> (S)-3-Hydroxybutanoyl-CoA. (S)-3-Hydroxybutanoyl-CoA + NADP+ <=> Acetoacetyl-CoA + NADPH + H+ (R01976, EC 1.1.1.157). Catalysed by 3-hydroxybutyryl-CoA dehydrogenase: AJ82_12705.
- 3-Oxopropanoate <=> beta-Alanine. beta-Alanine + 2-Oxoglutarate <=> 3-Oxopropanoate + L-Glutamate (R00908, EC 2.6.1.19). Catalysed by 4-aminobutyrate aminotransferase / (S)-3-amino-2-methylpropionate transaminase / 5-aminovalerate transaminase: AJ82_02285.
- Propanoyl-CoA <=> Propanoyl phosphate. Propanoyl-CoA + Orthophosphate <=> Propanoyl phosphate + CoA (R00921, EC 2.3.1.8). Catalysed by phosphate acetyltransferase: eutD.
- Propanoyl-CoA <=> 2-Methylacetoacetyl-CoA. Propanoyl-CoA + Acetyl-CoA <=> CoA + 2-Methylacetoacetyl-CoA (R00927, EC 2.3.1.16). Catalysed by acetyl-CoA acyltransferase: AJ82_16945.
- Propanoyl-CoA <=> Enzyme N6-(S-propyldihydrolipoyl)lysine. Propanoyl-CoA + Enzyme N6-(dihydrolipoyl)lysine <=> CoA + Enzyme N6-(S-propyldihydrolipoyl)lysine (R10998, EC 2.3.1.168). Catalysed by 2-oxoisovalerate dehydrogenase E2 component (dihydrolipoyl transacylase): AJ82_12640.
- Fumarate <=> L-Aspartate. L-Aspartate <=> Fumarate + Ammonia (R00490, EC 4.3.1.1). Catalysed by aspartate ammonia-lyase: aspA (AJ82_12315).
- L-Glutamate <=> L-Glutamine. L-Glutamine + H2O <=> L-Glutamate + Ammonia (R00256, EC 3.5.1.2, 6.3.5.5). Catalysed by glutaminase: AJ82_01535, AJ82_08400; carbamoyl-phosphate synthase large subunit: AJ82_06320, AJ82_08785; carbamoyl-phosphate synthase small subunit: AJ82_06315, AJ82_08780; phosphoribosylformylglycinamidine synthase subunit PurQ / glutaminase: AJ82_03845.
- 2-Oxoglutaramate <=> 2-Oxoglutarate. 2-Oxoglutaramate + H2O <=> 2-Oxoglutarate + Ammonia (R00269, EC 3.5.1.3). Catalysed by omega-amidase: AJ82_07670.
- L-Glutamate <=> D-Glutamate (R00260, EC 5.1.1.3). Catalysed by glutamate racemase: AJ82_14375.
- 2-Oxoglutarate <=> L-Glutamate. 2 L-Glutamate + NADP+ <=> L-Glutamine + 2-Oxoglutarate + NADPH + H+ (R00114, EC 1.4.1.13). Catalysed by glutamate synthase (NADPH) large chain: AJ82_10585; glutamate synthase (NADPH) small chain: AJ82_10580.
- L-Glutamate <=> (S)-1-Pyrroline-5-carboxylate. (S)-1-Pyrroline-5-carboxylate + NAD+ + 2 H2O <=> L-Glutamate + NADH + H+ (R00707, EC 1.2.1.88). Catalysed by 1-pyrroline-5-carboxylate dehydrogenase: AJ82_01890, AJ82_19750.
- 2-Oxoglutarate <=> L-Glutamate. L-Glutamate + NAD+ + H2O <=> 2-Oxoglutarate + Ammonia + NADH + H+ (R00243, EC 1.4.1.2). Catalysed by glutamate dehydrogenase: AJ82_11975, AJ82_19760.
- Glyoxylate <=> Glycolate. Glycolate + NADP+ <=> Glyoxylate + NADPH + H+ (R00465, EC 1.1.1.79). Catalysed by glyoxylate/hydroxypyruvate/2-ketogluconate reductase: AJ82_18050.
